Cardiolipin Biosynthesis CL(14:0/14:0/i-15:0/i-22:0) (SMP0273636)

Organism: Mus musculus
Category: Metabolite Pathway / Metabolic

Description
Cardiolipin (CL) is an important component of the inner mitochondrial membrane where it constitutes about 20% of the total lipid composition. It is essential for the optimal function of numerous enzymes that are involved in mitochondrial energy metabolism (Wikipedia). Cardiolipin biosynthesis occurs mainly in the mitochondria, but there also exists an alternative synthesis route for CDP-diacylglycerol that takes place in the endoplasmic reticulum. This second route may supplement this pathway. All membrane-localized enzymes are coloured dark green in the image. First, dihydroxyacetone phosphate (or glycerone phosphate) from glycolysis is used by the cytosolic enzyme glycerol-3-phosphate dehydrogenase [NAD(+)] to synthesize sn-glycerol 3-phosphate. Second, the mitochondrial outer membrane enzyme glycerol-3-phosphate acyltransferase esterifies an acyl-group to the sn-1 position of sn-glycerol 3-phosphate to form 1-acyl-sn-glycerol 3-phosphate (lysophosphatidic acid or LPA). Third, the enzyme 1-acyl-sn-glycerol-3-phosphate acyltransferase converts LPA into phosphatidic acid (PA or 1,2-diacyl-sn-glycerol 3-phosphate) by esterifying an acyl-group to the sn-2 position of the glycerol backbone. PA is then transferred to the inner mitochondrial membrane to continue cardiolipin synthesis. Fourth, magnesium-dependent phosphatidate cytidylyltransferase catalyzes the conversion of PA into CDP-diacylglycerol. Fifth, CDP-diacylglycerol--glycerol-3-phosphate 3-phosphatidyltransferase synthesizes phosphatidylglycerophosphate (PGP). Sixth, phosphatidylglycerophosphatase and protein-tyrosine phosphatase dephosphorylates PGP to form phosphatidylglycerol (PG). Last, cardiolipin synthase catalyzes the synthesis of cardiolipin by transferring a phosphatidyl group from a second CDP-diacylglycerol to PG. It requires a divalent metal cation cofactor.

References
PMID 3027100, PMID 3755721, PMID 3015943, PMID 1721057, PMID 16682971, PMID 16141072